One subsystem of AGORA2 Escherichia coli XH001, a genome-scale metabolic model of Escherichia coli XH001, version 2.01: 26 reactions and 27 genes.

1. 3-hydroxycinnamate hydroxylase, EC 1.14.13.-
   3-hydroxycinnamic acid + H+ + NADH + O2 -> 2,3-dihydroxicinnamic acid + H2O + NAD+  (cytosol)
   Genes: IAM_RS07105
   MetaNetX MNXR156

2. 3-(3-hydroxy-phenyl)propionate hydroxylase, EC 1.14.13.-
   3-(3-hydroxy-phenyl)propionate + H+ + NADH + O2 -> 3-(2,3-Dihydroxyphenyl)propanoate + H2O + NAD+  (cytosol)
   Genes: IAM_RS07105
   MetaNetX MNXR162

3. Cinnamate dioxygenase, EC 1.14.12.19, 1.14.12.-
   trans-Cinnamate + H+ + NADH + O2 -> cis-3-(3-carboxyethenyl)-3,5-cyclohexadiene-1,2-diol + NAD+  (cytosol)
   Genes: IAM_RS16925 or IAM_RS16920
   MetaNetX MNXR1169

4. 2,3-dihydroxycinnamate dehydrogenase, EC 1.3.1.87
   cis-3-(3-carboxyethenyl)-3,5-cyclohexadiene-1,2-diol + NAD+ -> 2,3-dihydroxicinnamic acid + H+ + NADH  (cytosol)
   Genes: IAM_RS16910
   MetaNetX MNXR1546

5. 3-deoxy-D-arabino-heptulosonate 7-phosphate synthetase, EC 4.1.2.15
   D-Erythrose 4-phosphate + H2O + Phosphoenolpyruvate -> 2-Dehydro-3-deoxy-D-arabino-heptonate 7-phosphate + phosphate  (cytosol)
   Genes: unknown genes and (IAM_RS06045 or IAM_RS22065 or IAM_RS20700)
   MetaNetX MNXR1486

6. 3-dehydroquinate synthase, EC 4.2.3.4
   2-Dehydro-3-deoxy-D-arabino-heptonate 7-phosphate -> 3-Dehydroquinate + phosphate  (cytosol)
   Genes: IAM_RS11040
   MetaNetX MNXR1594

7. 3-dehydroquinate dehydratase, irreversible, EC 4.2.1.10
   3-Dehydroquinate -> 3-Dehydroshikimate + H2O  (cytosol)
   Genes: IAM_RS22120
   MetaNetX MNXR55233

8. shikimate dehydrogenase, EC 1.1.1.25
   3-Dehydroshikimate + H+ + NADPH <-> NADP+ + Shikimate  (cytosol)
   Genes: IAM_RS04410 or IAM_RS22125
   MetaNetX MNXR55917

9. shikimate kinase, EC 2.7.1.71
   ATP + Shikimate -> ADP + H+ + Shikimate 5-phosphate  (cytosol)
   Genes: 1069495.4.2445_1.peg
   MetaNetX MNXR4842

10. 3-phosphoshikimate 1-carboxyvinyltransferase, EC 2.5.1.19
   Phosphoenolpyruvate + Shikimate 5-phosphate <-> 5-O-(1-Carboxyvinyl)-3-phosphoshikimate + phosphate  (cytosol)
   Genes: 1069495.4.580_6.peg
   MetaNetX MNXR4464

11. chorismate synthase, EC 4.2.3.5
   5-O-(1-Carboxyvinyl)-3-phosphoshikimate -> chorismate + phosphate  (cytosol)
   Genes: 1069495.4.707.peg
   MetaNetX MNXR1160

12. chorismate mutase, EC 5.4.99.5
   chorismate -> Prephenate  (cytosol)
   Genes: 1069495.4.1946_10.peg or 1069495.4.3481_10_13.peg or 1069495.4.3482_10_23.peg
   MetaNetX MNXR1159

13. L-arogenate:2-oxoglutarate aminotransferase, EC 2.6.1.57
   L-Arogenate + Oxaloacetate <-> L-aspartate + Prephenate  (cytosol)
   Genes: 1069495.4.3145_16.peg or 1069495.4.4042_20.peg or 1069495.4.600_21.peg
   MetaNetX MNXR8691

14. prephenate dehydratase, EC 4.2.1.51
   H+ + Prephenate -> CO2 + H2O + keto-phenylpyruvate  (cytosol)
   Genes: 1069495.4.3481_10_13.peg
   MetaNetX MNXR4404

15. Phenylalanine Transaminase, EC 2.6.1.1, 2.6.1.42, 2.6.1.5, 2.6.1.57, 2.6.1.58, 2.6.1.9
   2-Oxoglutarate + L-phenylalanine <-> L-glutamate + keto-phenylpyruvate  (cytosol)
   Genes: 1069495.4.3145_16.peg or 1069495.4.4042_20.peg or 1069495.4.600_21.peg
   Rhea 25155; KEGG R00694; MetaNetX MNXR102631

16. 2-hydroxy-6-ketonona-2,4-dienedioic acid hydrolase, EC 3.7.1.-
   H2O + 2-Hydroxy-6-oxonona-2,4-diene-1,9-dioate -> H+ + 2-Oxopent-4-enoate + Succinate  (cytosol)
   Genes: IAM_RS07115
   MetaNetX MNXR71753

17. 2-oxopent-4-enoate hydratase, EC 4.2.1.80
   H2O + 2-Oxopent-4-enoate -> 4-Hydroxy-2-oxopentanoate  (cytosol)
   Genes: IAM_RS07120
   MetaNetX MNXR69594

18. 4-hydroxy-2-oxopentanoate aldolase, EC 4.1.3.39
   4-Hydroxy-2-oxopentanoate -> Acetaldehyde + Pyruvate  (cytosol)
   Genes: IAM_RS07130
   MetaNetX MNXR2997

19. 2-hydroxy-6-ketononotrienedioate hydrolase, EC 3.7.1.14
   H2O + 2-hydroxy-6-ketononatrienedioate -> Fumarate + H+ + 2-Oxopent-4-enoate  (cytosol)
   Genes: IAM_RS07115
   MetaNetX MNXR79300

20. Melilotate 3-monooxygenase, EC 1.14.13.4
   H+ + Melilotate + NADH + O2 -> 3-(2,3-Dihydroxyphenyl)propanoate + H2O + NAD+  (cytosol)
   Genes: IAM_RS07105
   MetaNetX MNXR7422

21. Phenylpropanoate Dioxygenase, EC 1.14.12.19
   H+ + NADH + O2 + Phenylpropanoate -> cis-3-(3-carboxyethyl)-3,5-cyclohexadiene-1,2-diol + NAD+  (cytosol)
   Genes: IAM_RS16925 or IAM_RS16920 or (IAM_RS16915 and IAM_RS16905)
   MetaNetX MNXR4410

22. 2,3-dihydroxyphenylpropionate dehydrogenase, EC 1.3.1.87
   cis-3-(3-carboxyethyl)-3,5-cyclohexadiene-1,2-diol + NAD+ -> 3-(2,3-Dihydroxyphenyl)propanoate + H+ + NADH  (cytosol)
   Genes: IAM_RS16910
   MetaNetX MNXR1582

23. Phenylacetaldehyde:NAD+ Oxidoreductase Phenylalanine Metabolism Styrene Degradation, EC 1.2.1.5
   H2O + NAD+ + phenylacetaldehyde -> 2 H+ + NADH + phenylacetate  (cytosol)
   Genes: IAM_RS03455
   MetaNetX MNXR652

24. Phenylacetate Coenzyme A Ligase, EC 6.2.1.30
   ATP + CoA + phenylacetate -> AMP + phenylacetyl-CoA(4-) + Diphosphate  (cytosol)
   Genes: IAM_RS03390
   Rhea 20959; KEGG R02539; MetaNetX MNXR102315

25. predicted multicomponent oxygenase/reductase subunit for phenylacetic acid degradation, EC 1.14.13.149
   H2O + O2 + phenylacetyl-CoA(4-) -> cis-dihydrodiol derivative of phenylacetyl-CoA  (cytosol)

26. Beta-ketoadipyl-CoA thiolase, EC 2.3.1.16
   CoA + cis-dihydrodiol derivative of phenylacetyl-CoA + H2O -> Acetyl-CoA + 3-hydroxyadipyl-CoA  (cytosol)

Genes: IAM_RS07105, 1069495.4.1946_10.peg, 1069495.4.3481_10_13.peg, 1069495.4.3482_10_23.peg, 1069495.4.707.peg, IAM_RS16925, IAM_RS16920, IAM_RS06045, IAM_RS22065, IAM_RS20700, IAM_RS16910, IAM_RS11040, IAM_RS22120, IAM_RS07115, IAM_RS07130, 1069495.4.3145_16.peg, 1069495.4.4042_20.peg, 1069495.4.600_21.peg, IAM_RS07120, IAM_RS03390, IAM_RS16915, IAM_RS16905, 1069495.4.580_6.peg, IAM_RS04410, IAM_RS22125, 1069495.4.2445_1.peg, IAM_RS03455

Subsystem: Phenylalanine metabolism